Organism: Homo sapiens
Category: Metabolic

Summary:
A triglyceride (TG, triacylglycerol, TAG, or triacylglyceride) is an ester derived from glycerol and three fatty acids. Triglycerides are the main constituents of body fat in humans and other animals, as well as vegetable fat. They are also present in the blood to enable the bidirectional transference of adipose fat and blood glucose from the liver, and are a major component of human skin oils. (Wikipedia) De novo biosynthesis of triglycerides is also known as the phosphatidic acid pathway, and it is mainly associated with the liver and adipose tissue. All membrane-localized enzymes are coloured dark green in the image. First, dihydroxyacetone phosphate (or glycerone phosphate) from glycolysis is used by the cytosolic enzyme glycerol-3-phosphate dehydrogenase [NAD(+)] to synthesize sn-glycerol 3-phosphate. Second, the mitochondrial outer membrane enzyme glycerol-3-phosphate acyltransferase esterifies an acyl-group to the sn-1 position of sn-glycerol 3-phosphate to form 1-acyl-sn-glycerol 3-phosphate (lysophosphatidic acid or LPA). The next three steps are localized to the endoplasmic reticulum membrane. The enzyme 1-acyl-sn-glycerol-3-phosphate acyltransferase converts LPA into phosphatidic acid (1,2-diacyl-sn-glycerol 3-phosphate) by esterifying an acyl-group to the sn-2 position of the glycerol backbone. Next, magnesium-dependent phosphatidate phosphatase catalyzes the conversion of phosphatidic acid into diacylglycerol. Last, the enzyme diacylglycerol O-acyltransferase synthesizes triacylglycerol from diacylglycerol and a fatty acyl-CoA.

Reactions and transport:
1. NADH + Dihydroxyacetone phosphate + Hydrogen Ion => NAD + Glycerol 3-phosphate; catalyst: Glycerol-3-phosphate dehydrogenase [NAD(+)], cytoplasmic (GPD1)
2. Docosanoyl-CoA + Glycerol 3-phosphate => Coenzyme A + LPA(22:0/0:0); catalyst: Glycerol-3-phosphate acyltransferase 1, mitochondrial (GPAM)
3. Isopentadecanoyl-CoA + LPA(22:0/0:0) => Coenzyme A + PA(22:0/i-15:0); catalyst: 1-acyl-sn-glycerol-3-phosphate acyltransferase alpha (AGPAT1)
4. PA(22:0/i-15:0) + Water => DG(22:0/i-15:0/0:0) + Phosphate; catalyst: Phosphatidate phosphatase LPIN1 (LPIN1)
5. Anteisotridecanoyl-CoA + DG(22:0/i-15:0/0:0) => Coenzyme A + TG(22:0/i-15:0/a-13:0); catalyst: Diacylglycerol O-acyltransferase 1 (DGAT1)

Linked pathways:
Glycolysis via Dihydroxyacetone phosphate

Proteins:
Glycerol-3-phosphate acyltransferase 1, mitochondrial (GPAM, Q9HCL2); Glycerol-3-phosphate dehydrogenase [NAD(+)], cytoplasmic (GPD1, P21695); 1-acyl-sn-glycerol-3-phosphate acyltransferase alpha (AGPAT1, Q99943); Diacylglycerol O-acyltransferase 1 (DGAT1, O75907); Phosphatidate phosphatase LPIN1 (LPIN1, Q14693)

Metabolites:
Anteisotridecanoyl-CoA; Coenzyme A; DG(22:0/i-15:0/0:0); Dihydroxyacetone phosphate; Docosanoyl-CoA; Glycerol 3-phosphate; Hydrogen Ion; Isopentadecanoyl-CoA; LPA(22:0/0:0); NAD; NADH; PA(22:0/i-15:0); Phosphate; TG(22:0/i-15:0/a-13:0); Water

References:
PMID 18238778, PMID 21873652, PMID 16214399, PMID 8944226, PMID 24549054, PMID 7772607, PMID 14702039, PMID 17974005

Pathway: De Novo Triacylglycerol Biosynthesis TG(22:0/i-15:0/a-13:0) (SMP0036578, PW037480)